A KEGG organism pathway
Organism: Salinarchaeum sp. IM2453 (Prokaryotes > Archaea > Methanobacteriota > Salinarchaeum)
Projected from a reference pathway through KEGG orthologs, so not all of it need apply to this organism.

Reaction sequence 1:
Step 1: Tetrahydrofolate <=> 5,10-Methylenetetrahydrofolate. 5,10-Methylenetetrahydrofolate + Glycine + H2O <=> Tetrahydrofolate + L-Serine (R00945, EC 2.1.2.1). Catalysed by glycine hydroxymethyltransferase: K0C01_03255.
Step 2: 5,10-Methylenetetrahydrofolate <=> 5,10-Methenyltetrahydrofolate. 5,10-Methylenetetrahydrofolate + NADP+ <=> 5,10-Methenyltetrahydrofolate + NADPH (R01220, EC 1.5.1.5). Catalysed by methylenetetrahydrofolate dehydrogenase (NADP+) / methenyltetrahydrofolate cyclohydrolase: K0C01_03260.
Step 3: 5,10-Methenyltetrahydrofolate <=> 10-Formyltetrahydrofolate. 5,10-Methenyltetrahydrofolate + H2O <=> 10-Formyltetrahydrofolate + H+ (R01655, EC 3.5.4.9). Catalysed by methylenetetrahydrofolate dehydrogenase (NADP+) / methenyltetrahydrofolate cyclohydrolase: K0C01_03260.
Step 4: 10-Formyltetrahydrofolate <=> Tetrahydrofolate. Tetrahydrofolate + Formate + ATP <=> ADP + Orthophosphate + 10-Formyltetrahydrofolate (R00943, EC 6.3.4.3). Catalysed by formate--tetrahydrofolate ligase: K0C01_00210.

Reaction sequence 2 (genes listed for only part of it):
Step 1: L-Methionine => S-Adenosyl-L-methionine. Orthophosphate + Diphosphate + S-Adenosyl-L-methionine <=> ATP + L-Methionine + H2O (R00177, EC 2.5.1.6). Catalysed by S-adenosylmethionine synthetase: K0C01_04110.
Step 2: S-Adenosyl-L-methionine => S-Adenosyl-L-homocysteine. Reaction R04858. No gene is listed for this step.
Step 3: S-Adenosyl-L-homocysteine => L-Homocysteine. S-Adenosyl-L-homocysteine + H2O <=> Adenosine + L-Homocysteine (R00192, EC 3.13.2.1). Catalysed by adenosylhomocysteinase: K0C01_06945.
Step 4: L-Serine + L-Homocysteine => L-Cystathionine. Reaction R01290. No gene is listed for this step.

Further reactions:
  Tetrahydrofolate <=> 5,10-Methylenetetrahydrofolate. [Protein]-S8-aminomethyldihydrolipoyllysine + Tetrahydrofolate <=> Dihydrolipoylprotein + 5,10-Methylenetetrahydrofolate + Ammonia (R04125, EC 2.1.2.10). Catalysed by glycine cleavage system T protein (aminomethyltransferase): gcvT (K0C01_03780).
  5,10-Methylenetetrahydrofolate <=> Dihydrofolate. dUMP + 5,10-Methylenetetrahydrofolate <=> Dihydrofolate + dTMP (R02101, EC 2.1.1.45). Catalysed by thymidylate synthase: thyA (K0C01_06875).
  Dihydrofolate <=> Tetrahydrofolate. Tetrahydrofolate + NAD+ <=> Dihydrofolate + NADH + H+ (R00936, EC 1.5.1.3). Catalysed by dihydrofolate reductase: K0C01_00190, K0C01_06880.
  Dihydrofolate <=> Tetrahydrofolate. Tetrahydrofolate + NADP+ <=> Dihydrofolate + NADPH + H+ (R00939, EC 1.5.1.3). Catalysed by dihydrofolate reductase: K0C01_00190, K0C01_06880.
  5,10-Methenyltetrahydrofolate => Folinic acid. Folinic acid <=> 5,10-Methenyltetrahydrofolate + H2O (R02300, EC 2.1.2.10). Catalysed by glycine cleavage system T protein (aminomethyltransferase): gcvT.
  5,10-Methenyltetrahydrofolate => Tetrahydrofolate. 5'-Phosphoribosylglycinamide + 5,10-Methenyltetrahydrofolate + H2O <=> 5'-Phosphoribosyl-N-formylglycinamide + Tetrahydrofolate (R04326, EC 2.1.2.2). Catalysed by phosphoribosylglycinamide/phosphoribosylaminoimidazolecarboxamide formyltransferase: purH (K0C01_01740).
  10-Formyltetrahydrofolate <=> Tetrahydrofolate. 10-Formyltetrahydrofolate + 5'-Phosphoribosylglycinamide <=> Tetrahydrofolate + 5'-Phosphoribosyl-N-formylglycinamide (R04325, EC 2.1.2.2). Catalysed by phosphoribosylglycinamide/phosphoribosylaminoimidazolecarboxamide formyltransferase: purH.
  10-Formyltetrahydrofolate <=> Tetrahydrofolate. 10-Formyltetrahydrofolate + 1-(5'-Phosphoribosyl)-5-amino-4-imidazolecarboxamide <=> Tetrahydrofolate + 1-(5'-Phosphoribosyl)-5-formamido-4-imidazolecarboxamide (R04560, EC 2.1.2.3). Catalysed by phosphoribosylglycinamide/phosphoribosylaminoimidazolecarboxamide formyltransferase: purH.
  Folate => Tetrahydrofolate. Tetrahydrofolate + 2 NAD+ <=> Folate + 2 NADH + 2 H+ (R00937, EC 1.5.1.3). Catalysed by dihydrofolate reductase: K0C01_00190, K0C01_06880.
  Folate => Tetrahydrofolate. Tetrahydrofolate + 2 NADP+ <=> Folate + 2 NADPH + 2 H+ (R00940, EC 1.5.1.3). Catalysed by dihydrofolate reductase: K0C01_00190, K0C01_06880.
  Folate <=> Dihydrofolate. Dihydrofolate + NAD+ <=> Folate + NADH + H+ (R02235, EC 1.5.1.3). Catalysed by dihydrofolate reductase: K0C01_00190, K0C01_06880.
  Folate <=> Dihydrofolate. Dihydrofolate + NADP+ <=> Folate + NADPH + H+ (R02236, EC 1.5.1.3). Catalysed by dihydrofolate reductase: K0C01_00190, K0C01_06880.

Other genes on the map:
  gcvPA (K0C01_03770): aminomethyl-transferring glycine dehydrogenase subunit GcvPA [K00282; EC 1.4.4.2]
  gcvPA (K0C01_09870): aminomethyl-transferring glycine dehydrogenase subunit GcvPA [K00282; EC 1.4.4.2]
  gcvPB (K0C01_03765): aminomethyl-transferring glycine dehydrogenase subunit GcvPB [K00283; EC 1.4.4.2]
  lpdA (K0C01_06000): dihydrolipoyl dehydrogenase [K00382; EC 1.8.1.4]
  gcvH (K0C01_03775): glycine cleavage system protein GcvH [K02437]

This pathway is One carbon pool by folate - Salinarchaeum sp. IM2453.
KEGG pathway saim00670
Class: Metabolism > Metabolism of cofactors and vitamins

Modules complete in this genome:
  C1-unit interconversion, prokaryotes (M00140)
  Glycine cleavage system (M00621)
